De Novo Triacylglycerol Biosynthesis TG(14:0/22:5(7Z,10Z,13Z,16Z,19Z)/18:1(11Z)) (PW169340)

Organism: Rattus norvegicus
Category: Metabolic
Propagated by homology from PW017753

Description
A triglyceride (TG, triacylglycerol, TAG, or triacylglyceride) is an ester derived from glycerol and three fatty acids. Triglycerides are the main constituents of body fat in humans and other animals, as well as vegetable fat. They are also present in the blood to enable the bidirectional transference of adipose fat and blood glucose from the liver, and are a major component of human skin oils. (Wikipedia) De novo biosynthesis of triglycerides is also known as the phosphatidic acid pathway, and it is mainly associated with the liver and adipose tissue. All membrane-localized enzymes are coloured dark green in the image. First, dihydroxyacetone phosphate (or glycerone phosphate) from glycolysis is used by the cytosolic enzyme glycerol-3-phosphate dehydrogenase [NAD(+)] to synthesize sn-glycerol 3-phosphate. Second, the mitochondrial outer membrane enzyme glycerol-3-phosphate acyltransferase esterifies an acyl-group to the sn-1 position of sn-glycerol 3-phosphate to form 1-acyl-sn-glycerol 3-phosphate (lysophosphatidic acid or LPA). The next three steps are localized to the endoplasmic reticulum membrane. The enzyme 1-acyl-sn-glycerol-3-phosphate acyltransferase converts LPA into phosphatidic acid (1,2-diacyl-sn-glycerol 3-phosphate) by esterifying an acyl-group to the sn-2 position of the glycerol backbone. Next, magnesium-dependent phosphatidate phosphatase catalyzes the conversion of phosphatidic acid into diacylglycerol. Last, the enzyme diacylglycerol O-acyltransferase synthesizes triacylglycerol from diacylglycerol and a fatty acyl-CoA.

Reactions among these elements
1. Dihydroxyacetone phosphate + NADH => Glycerol 3-phosphate + NAD; catalyst: Glycerol-3-phosphate dehydrogenase [NAD(+)], cytoplasmic
2. Tetradecanoyl-CoA  + Glycerol 3-phosphate => Coenzyme A + LysoPA(14:0/0:0); catalyst: Glycerol-3-phosphate acyltransferase (Gpat2), glycerol-3-phosphate acyltransferase
3. LysoPA(14:0/0:0) + Clupanodonoyl-CoA => Coenzyme A + PA(14:0/22:5(7Z,10Z,13Z,16Z,19Z)); catalyst: 1-Acyl-sn-glycerol-3-phosphate acyltransferase
4. PA(14:0/22:5(7Z,10Z,13Z,16Z,19Z)) + Water => DG(14:0/22:5(7Z,10Z,13Z,16Z,19Z)/0:0) + Phosphate; catalyst: Phosphatidate phosphatase
5. DG(14:0/22:5(7Z,10Z,13Z,16Z,19Z)/0:0) + cis-Vaccenoyl-CoA => TG(14:0/22:5(7Z,10Z,13Z,16Z,19Z)/18:1(11Z)) + Coenzyme A; catalyst: Diacylglycerol O-acyltransferase

Proteins
Glycerol-3-phosphate dehydrogenase [NAD(+)], cytoplasmic (Gpd1, Q5I0F4)

Metabolites
cis-Vaccenoyl-CoA; Clupanodonoyl-CoA; Coenzyme A; DG(14:0/22:5(7Z,10Z,13Z,16Z,19Z)/0:0); Dihydroxyacetone phosphate; Glycerol 3-phosphate; Hydrogen Ion; LysoPA(14:0/0:0); NAD; NADH; PA(14:0/22:5(7Z,10Z,13Z,16Z,19Z)); Phosphate; Tetradecanoyl-CoA ; TG(14:0/22:5(7Z,10Z,13Z,16Z,19Z)/18:1(11Z)); Water